Lipoic acid metabolism in Desulfotomaculum reducens (strain MI-1)
Subsystem of Path2Models BMID000000140929, a genome-scale metabolic model of Desulfotomaculum reducens (strain MI-1). It holds 4 reactions and 2 genes.
The model assigns no subsystems; reactions are grouped by the KEGG pathway of their KEGG reaction, so a group may be only a fragment of its pathway. Arrows are two-way because the pipeline did not curate directions.

- 2 5'-deoxyadenosine + 2 L-methionine zwitterion + a [lipoyl-carrier protein] N6-lipoyl-L-lysine <-> 2 S-adenosyl-L-methionine + Protein N6-(octanoyl)lysine + 2 a sulfur acceptor in the intracellular. protein N6-(octanoyl)lysine:sulfur sulfurtransferase (EC 2.8.1.8), encoded by Dred_0610.
- apoprotein + octanoyl-[acyl-carrier protein] <-> Protein N6-(octanoyl)lysine + holo-[acyl-carrier protein] in the intracellular. octanoyl-[acp]:protein N6-octanoyltransferase (EC 2.3.1.181), encoded by Dred_0609.
- holo-[acyl-carrier protein] + a [lipoyl-carrier protein] N6-lipoyl-L-lysine <-> Lipoyl-[acp] + apoprotein in the intracellular. lipoyl-[acp]:protein N6-lipoyltransferase (EC 2.3.1.181), encoded by Dred_0609.
- 2 5'-deoxyadenosine + 2 L-methionine zwitterion + Lipoyl-[acp] <-> 2 S-adenosyl-L-methionine + 2 a sulfur acceptor + octanoyl-[acyl-carrier protein] in the intracellular. octanoyl-[acp]:sulfur sulfurtransferase (EC 2.8.1.8), encoded by Dred_0610.